AGORA2 Acinetobacter calcoaceticus TG19585: Pentose phosphate pathway
Organism: Acinetobacter calcoaceticus TG19585
20 reactions and 23 genes.

- ATP + 2-deoxy-D-ribose => 2-deoxy-D-ribose 5-phosphate(2-) + ADP + H+ in the cytosol. Deoxyribokinase (EC 2.7.1.15), encoded by B789_RS0105140.
- 2-Deoxy-D-ribose 1-phosphate <=> 2-deoxy-D-ribose 5-phosphate(2-) in the cytosol. 2-Deoxy-D-Ribose 1-Phosphate 1, 5-Phosphomutase Ec:5.4.2.7, encoded by B789_RS0102545.
- Sedoheptulose 1,7-bisphosphate <=> Dihydroxyacetone phosphate + D-Erythrose 4-phosphate in the cytosol. Sedoheptulose 1,7-bisphosphate D-glyceraldehyde-3-phosphate-lyase (EC 4.1.2.13), encoded by B789_RS0115400.
- Glyceraldehyde 3-phosphate + Sedoheptulose 7-phosphate <=> D-Erythrose 4-phosphate + D-Fructose 6-phosphate in the cytosol. Transaldolase (EC 2.2.1.2), encoded by 1221293.3.843_41.peg.
- D-Erythrose 4-phosphate + D-xylulose 5-phosphate(2-) <=> D-Fructose 6-phosphate + Glyceraldehyde 3-phosphate in the cytosol. Transketolase (EC 2.2.1.1), encoded by 1221293.3.1828_43.peg or 1221293.3.1829_43.peg or 1221293.3.2961_42.peg.
- 2-Dehydro-3-deoxy-D-gluconate 6-phosphate <=> Glyceraldehyde 3-phosphate + Pyruvate in the cytosol. 2-dehydro-3-deoxy-D-gluconate-6-phosphate (EC 4.1.2.14), encoded by 1221293.3.1284_1.peg.
- H+ + Thiamine diphosphate + D-xylulose 5-phosphate(2-) <=> alpha,beta-Dihydroxyethyl-ThDP + Glyceraldehyde 3-phosphate in the cytosol. D-xylulose-5-phosphate:thiamin diphosphate glycolaldehydetransferase, encoded by WP_017388511.1.
- alpha-D-Ribose 5-phosphate + D-xylulose 5-phosphate(2-) <=> Glyceraldehyde 3-phosphate + Sedoheptulose 7-phosphate in the cytosol. Transketolase (EC 2.2.1.1), encoded by 1221293.3.1828_43.peg or 1221293.3.1829_43.peg or 1221293.3.2961_42.peg.
- D-glucose [periplasm] + H2O [periplasm] + Ubiquinone-8 [cytosol] => D-gluconate [periplasm] + H+ [periplasm] + Ubiquinol-8 [cytosol]. Glucose dehydrogenase (ubiquinone-8 as acceptor), periplasmatic, no gene assigned.
- D-glucose + Ubiquinone-8 => Gluconolactone + Ubiquinol-8 in the cytosol. D-glucose:ubiquinone oxidoreductase, encoded by WP_017388228.1.
- beta D-glucose + Menaquinone 8 <=> Gluconolactone + Menaquinol 8 in the cytosol. beta-D-Glucose:quinone 1-oxoreductase (menaquinone), encoded by 1221293.3.3489_17.peg.
- ATP + D-gluconate => 6-Phospho-D-gluconate + ADP + H+ in the cytosol. gluconokinase (EC 2.7.1.12), encoded by (B789_RS0106675 or WP_017388407.1) or (B789_RS0106675 or WP_017388407.1).
- 6-Phospho-D-gluconate => 2-Dehydro-3-deoxy-D-gluconate 6-phosphate + H2O in the cytosol. 6-phosphogluconate dehydratase (EC 4.2.1.12), encoded by 1221293.3.1285_2.peg.
- beta D-glucose + Ubiquinone-8 => Gluconolactone + Ubiquinol-8 in the cytosol. beta-D-Glucose:quinone 1-oxoreductase (ubiquinone), irreversible, encoded by 1221293.3.3489_17.peg.
- alpha-D-Ribose 1-phosphate <=> alpha-D-Ribose 5-phosphate in the cytosol. Phosphopentomutase (EC 5.4.2.-, 5.4.2.2, 5.4.2.7), encoded by B789_RS0102545.
- ATP + alpha-D-Ribose 5-phosphate <=> AMP + H+ + 5-Phospho-alpha-D-ribose 1-diphosphate in the cytosol. Phosphoribosylpyrophosphate Synthetase (EC 2.7.6.1), encoded by B789_RS0110255 or DY143_RS02220 or B789_RS0116680 or WP_017389660.1.
- alpha-D-Ribose 5-phosphate <=> D-ribulose 5-phosphate(2-) in the cytosol. Ribose-5-Phosphate Isomerase (EC 5.3.1.6), encoded by 1221293.3.989_39.peg.
- D-ribulose 5-phosphate(2-) <=> D-xylulose 5-phosphate(2-) in the cytosol. Ribulose 5-Phosphate 3-Epimerase (EC 5.1.3.1), encoded by rpe or B789_RS0100380.
- ATP + D-ribose => ADP + H+ + alpha-D-Ribose 5-phosphate in the cytosol. Ribokinase (EC 2.7.1.15), encoded by B789_RS0105140.
- ATP + D-ribulose => ADP + H+ + D-ribulose 5-phosphate(2-) in the cytosol. D-Ribulokinase (EC 2.7.1.47), encoded by B789_RS0104190 or thiM.

Genes: B789_RS0105140, 1221293.3.1284_1.peg, 1221293.3.1285_2.peg, B789_RS0115400, WP_017388228.1, B789_RS0106675, WP_017388407.1, 1221293.3.3489_17.peg, B789_RS0102545, B789_RS0110255, DY143_RS02220, B789_RS0116680, WP_017389660.1, B789_RS0104190, thiM, rpe, B789_RS0100380, 1221293.3.989_39.peg, 1221293.3.843_41.peg, WP_017388511.1, 1221293.3.1828_43.peg, 1221293.3.1829_43.peg, 1221293.3.2961_42.peg